AGORA2 Cutibacterium acnes SK187: Valine, leucine, and isoleucine metabolism
Organism: Cutibacterium acnes SK187
30 reactions and 23 genes.

- dihydrolipoamide + Isovaleryl-CoA ⇌ S-(2-Methylbutanoyl)-dihydrolipoamide + CoA in the cytosol. 3-methylbutanoyl-CoA:enzyme N6-(dihydrolipoyl)lysine (EC 2.3.1.168), encoded by HMPREF1034_RS02600 or HMPREF1034_RS0111580.
- 2-methylbutanoyl-CoA(4-) + dihydrolipoamide ⇌ S-(2-Methylbutanoyl)-dihydrolipoamide + CoA in the cytosol. (S)-2-methylbutanoyl-CoA:enzyme N6-(dihydrolipoyl)lysine S-(2-methylbutanoyl)transferase (EC 2.3.1.168), encoded by HMPREF1034_RS0111580 or HMPREF1034_RS02600.
- 2 isobutyryl-CoA(4-) + O2 → 2 2-Methylprop-2-enoyl-CoA + 2 H2O in the cytosol. acyl-CoA dehydrogenase (Isobutiryl-CoA) (EC 1.3.8.1), encoded by HMPREF1034_RS02755.
- L-leucine ⇌ (3R)-beta-Leucine in the cytosol. (2S)-alpha-Leucine 2,3-aminomutase, encoded by WP_002515532.1 or HMPREF1034_RS06535.
- dihydrolipoamide + isobutyryl-CoA(4-) ⇌ S-(2-Methylpropanoyl)-dihydrolipoamide + CoA in the cytosol. 2-methylpropanoyl-coa[c]:enzyme N6-(dihydrolipoyl)lysine (EC 2.3.1.168), encoded by HMPREF1034_RS0111580 or HMPREF1034_RS02600.
- 2-Oxoglutarate + L-isoleucine ⇌ 3-methyl-2-oxopentanoate + L-glutamate in the cytosol. Isoleucine Transaminase (EC 2.6.1.42), encoded by 686659.3.1297_18.peg.
- 3-methyl-2-oxopentanoate + CoA + NAD+ → 2-methylbutanoyl-CoA(4-) + CO2 + NADH in the cytosol. 2-oxoisovalerate dehydrogenase (acylating; 3-methyl-2-oxopentanoate) (EC 1.2.1.25), no gene assigned.
- 2 2-methylbutanoyl-CoA(4-) + O2 → 2 2-methylcrotonoyl-CoA(4-) + 2 H2O in the cytosol. (S)-2-methylbutanoyl-CoA:oxygen 2,3-oxidoreductase (EC 1.3.8.1), encoded by HMPREF1034_RS02755.
- 2-Oxoglutarate + L-leucine ⇌ 4-methyl-2-oxopentanoate + L-glutamate in the cytosol. Leucine Transaminase (EC 2.6.1.42, 2.6.1.6, 2.6.1.67), encoded by 686659.3.1297_18.peg.
- 2-Oxoglutarate + L-valine ⇌ 3-methyl-2-oxobutanoate + L-glutamate in the cytosol. Valine Transaminase (EC 2.6.1.42, 2.6.1.6), encoded by 686659.3.1297_18.peg.
- 3-Carboxy-3-hydroxy-4-methylpentanoate + CoA + H+ ⇌ 3-methyl-2-oxobutanoate + Acetyl-CoA + H2O in the cytosol. 3-methyl-2-oxobutanoate synthase (EC 2.3.3.13, 4.1.3.12), encoded by 686659.3.889.peg.
- D-erythro-3-Methylmalate + NAD+ → 2-Oxobutanoate + CO2 + NADH in the cytosol. (2R,3S)-3-methylmalate:NAD+ oxidoreductase, encoded by 686659.3.1299.peg.
- 2-Oxobutanoate + Hydroxy ethyl Thiamin diphosphate ⇌ (S)-2-Aceto-2-hydroxybutanoate + Thiamine diphosphate in the cytosol. (S)-2-Aceto-2-hydroxybutanoate pyruvate-lyase (carboxylating) (EC 2.2.1.6), encoded by 686659.3.1302_7.peg or 686659.3.1303_6.peg.
- (S)-2-Aceto-2-hydroxybutanoate ⇌ (R)-3-Hydroxy-3-methyl-2-oxopentanoate in the cytosol. (S)-2-Aceto-2-hydroxybutanoate isomerase (EC 1.1.1.86, 5.4.99.3), encoded by (HMPREF1034_RS04355 or WP_002516503.1) or (HMPREF1034_RS04355 or WP_002516503.1).
- (R)-2,3-Dihydroxy-3-methylpentanoate + NADP+ ⇌ (R)-3-Hydroxy-3-methyl-2-oxopentanoate + H+ + NADPH in the cytosol. (R)-2,3-Dihydroxy-3-methylpentanoate:NADP+ oxidoreductase (EC 1.1.1.86), encoded by (HMPREF1034_RS04355 or WP_002516503.1) or (HMPREF1034_RS04355 or WP_002516503.1).
- (S)-2-Aceto-2-hydroxybutanoate + H+ + NADPH ⇌ (R)-2,3-Dihydroxy-3-methylpentanoate + NADP+ in the cytosol. ketol-acid reductoisomerase (2-Acetolactate) (EC 1.1.1.86), encoded by 686659.3.1301.peg.
- H+ + Pyruvate + Thiamine diphosphate → CO2 + Hydroxy ethyl Thiamin diphosphate in the cytosol. pyruvatethiamin diphosphate acetaldehydetransferase (EC 2.2.1.6), encoded by (HMPREF1034_RS04345 and unknown gene) or HMPREF1034_RS06135 or (HMPREF1034_RS02590 and HMPREF1034_RS02595).
- (S)-2-Acetolactate + Thiamine diphosphate ⇌ Hydroxy ethyl Thiamin diphosphate + Pyruvate in the cytosol. 2-Acetolactate pyruvate-lyase (carboxylating) (EC 2.2.1.6), encoded by 686659.3.1302_7.peg or 686659.3.1303_6.peg.
- S-Acetyldihydrolipoamide + Thiamine diphosphate → Hydroxy ethyl Thiamin diphosphate + lipoamide in the cytosol. Lipoamide synthase (EC 1.2.4.1), encoded by HMPREF1034_RS06135 or (HMPREF1034_RS02595 and HMPREF1034_RS02590).
- 3-Carboxy-2-hydroxy-4-methylpentanoate + NAD+ ⇌ 3-Carboxy-4-methyl-2-oxopentanoate + H+ + NADH in the cytosol. 3-isopropylmalate dehydrogenase (EC 1.1.1.85), encoded by 686659.3.1299.peg.
- 3-Carboxy-4-methyl-2-oxopentanoate + H+ → 4-methyl-2-oxopentanoate + CO2 in the cytosol. 2-Oxo-4-methyl-3-carboxypentanoate decarboxylation (EC 1.1.1.85), no gene assigned.
- 3-Carboxy-2-hydroxy-4-methylpentanoate ⇌ 2-Isopropylmaleate + H2O in the cytosol. 3-isopropylmalate dehydratase (EC 4.2.1.33), encoded by 686659.3.1290_16.peg or 686659.3.1291_15.peg or 686659.3.1292_15.peg.
- 2-Isopropylmaleate + H2O ⇌ 3-Carboxy-3-hydroxy-4-methylpentanoate in the cytosol. 2-isopropylmalate hydratase (EC 4.2.1.33), encoded by 686659.3.1290_16.peg or 686659.3.1291_15.peg or 686659.3.1292_15.peg.
- (R)-2,3-Dihydroxy-3-methylbutanoate + NADP+ ⇌ (S)-2-Acetolactate + H+ + NADPH in the cytosol. ketol-acid reductoisomerase (2,3-dihydroxy-3-methylbutanoate) (EC 1.1.1.86), encoded by 686659.3.1301.peg.
- (S)-2-Acetolactate ⇌ 2-Oxo-3-hydroxyisovalerate in the cytosol. (S)-2-Acetolactate isomerase (EC 5.4.99.3, 1.1.1.86), encoded by 686659.3.1301.peg.
- (R)-2,3-Dihydroxy-3-methylbutanoate + NADP+ ⇌ 2-Oxo-3-hydroxyisovalerate + H+ + NADPH in the cytosol. ketol-acid reductoisomerase (2,3-dihydroxy-3-methylbutanoate) (EC 1.1.1.86), encoded by 686659.3.1301.peg.
- H+ + (S)-methylmalonyl-CoA(5-) → CO2 + Propanoyl-CoA in the cytosol. Methylmalonyl Coenzyme A Decarboxylase (EC 4.1.1.9), no gene assigned.
- L-erythro-3-Methylmalyl-CoA ⇌ H2O + H+ + Mesaconyl-CoA in the cytosol. (2R,3S)-2-methylmalyl-CoA hydro-lyase (2-methylfumaryl-CoA-forming), encoded by WP_002515985.1.
- CoA + NAD+ + Propanal → H+ + NADH + Propanoyl-CoA in the cytosol. methylmalonate-semialdehyde dehydrogenase (propanol) (EC 1.2.1.27), encoded by HMPREF1034_RS07030.
- H+ + L-valine ⇌ CO2 + Isobutylamine in the cytosol. L-Valine carboxy-lyase, encoded by WP_002518419.1.

Genes: HMPREF1034_RS04355, WP_002516503.1, HMPREF1034_RS0111580, HMPREF1034_RS02600, 686659.3.889.peg, 686659.3.1302_7.peg, 686659.3.1303_6.peg, HMPREF1034_RS04345, HMPREF1034_RS06135, HMPREF1034_RS02590, HMPREF1034_RS02595, HMPREF1034_RS02755, 686659.3.1301.peg, WP_002515532.1, HMPREF1034_RS06535, 686659.3.1297_18.peg, 686659.3.1299.peg, 686659.3.1290_16.peg, 686659.3.1291_15.peg, 686659.3.1292_15.peg, WP_002515985.1, HMPREF1034_RS07030, WP_002518419.1